# Glyoxylate and dicarboxylate metabolism - Arthrobacter sp. OVS8
KEGG pathway arto00630
Organism: Arthrobacter sp. OVS8 (Prokaryotes > Bacteria > Bacillati > Actinomycetota)
Derived from the reference map by orthology, which does not show that the pathway is active here.
Only part of this genome's gene assignments is listed here.
Class: Metabolism > Carbohydrate metabolism

## Reactions
Glycine => Ammonia. Glycine + Tetrahydrofolate + NAD+ <=> 5,10-Methylenetetrahydrofolate + Ammonia + CO2 + NADH + H+ (R01221, EC 1.4.1.27). Catalysed by glycine cleavage system H protein: gcvH (PJ267_06225).
(S)-Malate <=> Glyoxylate. (S)-Malate + CoA <=> Acetyl-CoA + H2O + Glyoxylate (R00472, EC 2.3.3.9). Catalysed by malate synthase: aceB (PJ267_16585).
